A KEGG organism pathway
Organism: Escherichia coli O83:H1 NRG 857C (AIEC) (Prokaryotes > Bacteria > Enterobacteria > Escherichia)
Projected from a reference pathway through KEGG orthologs, so not all of it need apply to this organism.

[Reactions]
* 5-Fluoromuconolactone => 2-Maleylacetate. 5-Fluoromuconolactone + H2O <=> 2-Maleylacetate + Hydrofluoric acid (R08120, EC 3.1.1.45). Catalysed by carboxymethylenebutenolidase: NRG857_19100.
* 4-Fluoromuconolactone => 2-Maleylacetate. 4-Fluoromuconolactone + H2O <=> 2-Maleylacetate + Hydrofluoric acid (R08121, EC 3.1.1.45). Catalysed by carboxymethylenebutenolidase: NRG857_19100.

Name of this pathway: Fluorobenzoate degradation - Escherichia coli O83:H1 NRG 857C (AIEC)
KEGG pathway eln00364
Class: Metabolism > Xenobiotics biodegradation and metabolism
